One subsystem of Genome-scale model of Yarrowia lipolytica W29 (yhong075-sketch/iyali26_gem), a genome-scale metabolic model of Yarrowia lipolytica: 28 reactions and 29 genes.

reaction | equation | compartment | EC | gene rule | PMID
homoserine O-trans-acetylase | acetyl-CoA + L-homoserine → CoA + O-acetyl-L-homoserine | cytoplasm | 2.3.1.31 | YALI1_C33270g [YALI1C33270g] or COBRAProtein427 [YALI1E01235g] | -
cystathionine gamma-synthase | L-cysteine + O-acetyl-L-homoserine → acetate + L-cystathionine | cytoplasm | 2.5.1.48 | YALI1_D21408g [YALI1D21408g] | -
cystathionine b-lyase | H2O + L-cystathionine → pyruvate + ammonium + L-homocysteine | cytoplasm | 4.4.1.8, 4.4.1.13 | YALI1_D00614g [YALI1D00614g] | -
5-methyltetrahydropteroyltriglutamate-homocysteine S-methyltransferase | 5-methyltetrahydropteroyltri-L-glutamic acid + L-homocysteine → L-methionine + tetrahydropteroyltri-L-glutamic acid | cytoplasm | 2.1.1.14 | COBRAProtein64 [YALI1E15659g] | -
methionine adenosyltransferase | H2O + L-methionine + ATP + H+_p+1 → phosphate + diphosphate + S-adenosyl-L-methionine | cytoplasm | 2.5.1.6 | YALI1_B19079g [YALI1B19079g] | -
adenosylmethionine decarboxylase | S-adenosyl-L-methionine → CO2 + S-adenosylmethioninamine | cytoplasm | 4.1.1.50 | COBRAProtein106 [YALI1D09712g] or YALI1_E24149g [YALI1E24149g] | -
spermidine synthase | S-adenosylmethioninamine + putrescine → 3 H+_p+1 + 5'-S-methyl-5'-thioadenosine + spermidine | cytoplasm | 2.5.1.16 | YALI1_E05701g [YALI1E05701g] or YALI1_E39295g [YALI1E39295g] | -
2-keto-4-methylthiobutyrate transamination | 4-methylthio-2-oxobutanoate + L-glutamate + H+_p+1 → 2-oxoglutarate + L-methionine | cytoplasm | 2.6.1.57 | - | -
3-sulfino-L-alanine:2-oxoglutarate aminotransferase | H+_p+1 + 2-oxoglutarate + 3-Sulfino-L-alanine → L-glutamate + 3-Sulfinylpyruvate | cytoplasm | 2.6.1.1 | YALI1_B03198g [YALI1B03198g] or YALI1_F36966g [YALI1F36966g] | -
NO NAME | H2O + 3-Sulfinylpyruvate → pyruvate + H+_p+1 + sulphite | cytoplasm | - | - | -
5-methylthioribose-1-phosphate isomerase | S-methyl-5-thio-alpha-D-ribose 1-phosphate + 2 H+_p+1 ⇌ S-methyl-5-thio-D-ribulose 1-phosphate | cytoplasm | 5.3.1.23 | COBRAProtein66 [YALI1A16642g] | -
5-methylthio-5-deoxy-D-ribulose 1-phosphate dehydratase | S-methyl-5-thio-D-ribulose 1-phosphate → 5-(methylsulfanyl)-2,3-dioxopentyl phosphate + H2O + 2 H+_p+1 | cytoplasm | 4.2.1.109 | COBRAProtein65 [YALI1C28497g] | -
cysteine synthase | hydrogen sulfide + O-acetyl-L-serine + H+_p+1 → acetate + L-cysteine | cytoplasm | 2.5.1.47 | COBRAProtein257 [YALI1E10364g] or YALI1_F18920g [YALI1F18920g] or YALI1_D33380g [YALI1D33380g] | -
O-succinylhomoserine lyase (L-cysteine) | L-cysteine + O-succinyl-L-homoserine ⇌ L-cystathionine + succinate | cytoplasm | 2.5.1.48, 4.4.1.1, 4.4.1.13 | YALI1_D00614g [YALI1D00614g] or YALI1_F08705g [YALI1F08705g] | -
L-Cysteine:oxygen oxidoreductase | oxygen + L-cysteine → H+_p+1 + 3-Sulfino-L-alanine | cytoplasm | 1.13.11.20 | COBRAProtein1042 [YALI1F15367g] | -
O-acetylhomoserine (thiol)-lyase | O-acetyl-L-homoserine + hydrogen sulfide + H+_p+1 → L-homocysteine + acetate | cytoplasm | 2.5.1.49 | YALI1_D33380g [YALI1D33380g] | -
homocysteine S-methyltransferase | L-homocysteine + S-adenosyl-L-methionine → L-methionine + S-adenosyl-L-homocysteine + H+_p+1 | cytoplasm | 2.1.1.10, 2.1.1.- | YALI1_F32969g [YALI1F32969g] | -
adenosylhomocysteinase | H2O + S-adenosyl-L-homocysteine → L-homocysteine + adenosine | cytoplasm | 3.3.1.1, 3.13.2.1 | YALI1_F15517g [YALI1F15517g] | -
L-Cysteine:2-oxoglutarate aminotransferase | 2-oxoglutarate + L-cysteine ⇌ L-glutamate + Mercaptopyruvate | cytoplasm | 2.6.1.1 | YALI1_B03198g [YALI1B03198g] or YALI1_F36966g [YALI1F36966g] | -
3-Mercaptopyruvate:cyanide sulfurtransferase | sulphite + Mercaptopyruvate → pyruvate + Thiosulfate | cytoplasm | 2.8.1.2 | YALI1_F30877g [YALI1F30877g] | -
O3-acetyl-L-serine:thiosulfate 2-amino-2-carboxyethyltransferase (reducing, L-cysteine-forming); O3-acetyl-L-serine acetate-lyase (thiosulfate-reducing, L-cysteine-forming) | O-acetyl-L-serine + Thiosulfate + Thioredoxin → H+_p+1 + acetate + L-cysteine + sulphite + Thioredoxin disulfide | cytoplasm | 2.5.1.47 | YALI1_D33380g [YALI1D33380g] or COBRAProtein257 [YALI1E10364g] or YALI1_F18920g [YALI1F18920g] | -
2,3-diketo-5-methylthio-1-phosphopentane degradation reaction | 5-(methylsulfanyl)-2,3-dioxopentyl phosphate + 3 H2O → 3 H+_p+1 + 4-methylthio-2-oxobutanoate + formate + phosphate | cytoplasm | 1.13.11.54, 1.13.11.53, 3.1.3.77 | COBRAProtein11 [YALI1A14287g] and COBRAProtein12 [YALI1D20706g] | -
5'-methylthioadenosine phosphorylase | phosphate + 5'-S-methyl-5'-thioadenosine → adenine + S-methyl-5-thio-alpha-D-ribose 1-phosphate + 2 H+_p+1 | cytoplasm | 2.4.2.28 | COBRAProtein56 [YALI1B17871g] | -
O-acetylhomoserine (thiol)-lyase | O-acetyl-L-homoserine + methanethiol → L-methionine + acetate | cytoplasm | 2.5.1.49 | YALI1_D33380g [YALI1D33380g] | -
serine O-acetyltransferase | acetyl-CoA + L-serine → CoA + O-acetyl-L-serine | cytoplasm | 2.3.1.30 | - | -
O-succinylhomoserine lyase (elimination) | O-succinyl-L-homoserine + H2O → ammonium + 2-oxobutanoate + succinate | cytoplasm | 2.5.1.48 | YALI1_C30440g [YALI1C30440g] or YALI1_D21408g [YALI1D21408g] | - Closed in the default model.
L-Serine hydro-lyase | L-serine → H2O + dehydroalanine | cytoplasm | 4.3.1.17 | COBRAProtein470 [YALI1E12987g] or YALI1_B21155g [YALI1B21155g] | -
L-methionine:oxidized-thioredoxin S-oxidoreductase | Thioredoxin + L-Methionine S-oxide → H2O + L-methionine + Thioredoxin disulfide | cytoplasm | 1.8.4.13, 1.8.4.14 | YALI1_F32534g [YALI1F32534g] | -

Subsystem: Cysteine and methionine metabolism